# Fatty acid metabolism - Actinomyces oris
KEGG pathway aos01212
Organism: Actinomyces oris (Prokaryotes > Bacteria > Actinomycetota > Actinomyces)
Derived from the reference map by orthology, which does not show that the pathway is active here.
Class: Pathway map

Fatty acid biosynthesis, elongation (module M00083, complete in this genome):
Step 1: Acetyl-[acyl-carrier protein] + Malonyl-[acyl-carrier protein] => Acetoacetyl-[acp]. Acetyl-[acyl-carrier protein] + Malonyl-[acyl-carrier protein] <=> Acetoacetyl-[acp] + CO2 + Acyl-carrier protein (R04355, EC 2.3.1.179, 2.3.1.-). Catalysed by 3-oxoacyl-[acyl-carrier-protein] synthase II: AXE84_10265; fatty acid synthase, bacteria type: AXE84_10965.
Step 2: Acetoacetyl-[acp] => (3R)-3-Hydroxybutanoyl-[acyl-carrier protein]. (3R)-3-Hydroxybutanoyl-[acyl-carrier protein] + NADP+ <=> Acetoacetyl-[acp] + NADPH + H+ (R04533, EC 1.1.1.100, 2.3.1.-). Catalysed by 3-oxoacyl-[acyl-carrier protein] reductase: AXE84_03815, AXE84_11915; fatty acid synthase, bacteria type: AXE84_10965.
Step 3: (3R)-3-Hydroxybutanoyl-[acyl-carrier protein] => But-2-enoyl-[acyl-carrier protein]. (3R)-3-Hydroxybutanoyl-[acyl-carrier protein] <=> But-2-enoyl-[acyl-carrier protein] + H2O (R04428, EC 2.3.1.-). Catalysed by fatty acid synthase, bacteria type: AXE84_10965.
Step 4: But-2-enoyl-[acyl-carrier protein] => Butyryl-[acp]. Butyryl-[acp] + NAD+ <=> But-2-enoyl-[acyl-carrier protein] + NADH + H+ (R04429, EC 2.3.1.-). Catalysed by fatty acid synthase, bacteria type: AXE84_10965.
Step 5: Butyryl-[acp] + Malonyl-[acyl-carrier protein] => 3-Oxohexanoyl-[acp]. Butyryl-[acp] + Malonyl-[acyl-carrier protein] <=> 3-Oxohexanoyl-[acp] + CO2 + Acyl-carrier protein (R04952, EC 2.3.1.179, 2.3.1.-). Catalysed by 3-oxoacyl-[acyl-carrier-protein] synthase II: AXE84_10265; fatty acid synthase, bacteria type: AXE84_10965.
Step 6: 3-Oxohexanoyl-[acp] => (3R)-3-Hydroxyhexanoyl-[acyl-carrier protein]. (3R)-3-Hydroxyhexanoyl-[acyl-carrier protein] + NADP+ <=> 3-Oxohexanoyl-[acp] + NADPH + H+ (R04953, EC 1.1.1.100, 2.3.1.-). Catalysed by 3-oxoacyl-[acyl-carrier protein] reductase: AXE84_03815, AXE84_11915; fatty acid synthase, bacteria type: AXE84_10965.
Step 7: (3R)-3-Hydroxyhexanoyl-[acyl-carrier protein] => trans-Hex-2-enoyl-[acp]. (3R)-3-Hydroxyhexanoyl-[acyl-carrier protein] <=> trans-Hex-2-enoyl-[acp] + H2O (R04954, EC 2.3.1.-). Catalysed by fatty acid synthase, bacteria type: AXE84_10965.
Step 8: trans-Hex-2-enoyl-[acp] => Hexanoyl-[acp]. Hexanoyl-[acp] + NAD+ <=> trans-Hex-2-enoyl-[acp] + NADH + H+ (R04955, EC 2.3.1.-). Catalysed by fatty acid synthase, bacteria type: AXE84_10965.
Step 9: Hexanoyl-[acp] + Malonyl-[acyl-carrier protein] => 3-Oxooctanoyl-[acp]. Hexanoyl-[acp] + Malonyl-[acyl-carrier protein] <=> 3-Oxooctanoyl-[acp] + CO2 + Acyl-carrier protein (R04957, EC 2.3.1.179, 2.3.1.-). Catalysed by 3-oxoacyl-[acyl-carrier-protein] synthase II: AXE84_10265; fatty acid synthase, bacteria type: AXE84_10965.
Step 10: 3-Oxooctanoyl-[acp] => (3R)-3-Hydroxyoctanoyl-[acyl-carrier protein]. (3R)-3-Hydroxyoctanoyl-[acyl-carrier protein] + NADP+ <=> 3-Oxooctanoyl-[acp] + NADPH + H+ (R04536, EC 1.1.1.100, 2.3.1.-). Catalysed by 3-oxoacyl-[acyl-carrier protein] reductase: AXE84_03815, AXE84_11915; fatty acid synthase, bacteria type: AXE84_10965.
Step 11: (3R)-3-Hydroxyoctanoyl-[acyl-carrier protein] => trans-Oct-2-enoyl-[acp]. (3R)-3-Hydroxyoctanoyl-[acyl-carrier protein] <=> trans-Oct-2-enoyl-[acp] + H2O (R04537, EC 2.3.1.-). Catalysed by fatty acid synthase, bacteria type: AXE84_10965.
Step 12: trans-Oct-2-enoyl-[acp] => Octanoyl-[acp]. Octanoyl-[acp] + NAD+ <=> trans-Oct-2-enoyl-[acp] + NADH + H+ (R04958, EC 2.3.1.-). Catalysed by fatty acid synthase, bacteria type: AXE84_10965.
Step 13: Octanoyl-[acp] + Malonyl-[acyl-carrier protein] => 3-Oxodecanoyl-[acp]. Octanoyl-[acp] + Malonyl-[acyl-carrier protein] <=> 3-Oxodecanoyl-[acp] + CO2 + Acyl-carrier protein (R04960, EC 2.3.1.179, 2.3.1.-). Catalysed by 3-oxoacyl-[acyl-carrier-protein] synthase II: AXE84_10265; fatty acid synthase, bacteria type: AXE84_10965.
Step 14: 3-Oxodecanoyl-[acp] => (3R)-3-Hydroxydecanoyl-[acyl-carrier protein]. (3R)-3-Hydroxydecanoyl-[acyl-carrier protein] + NADP+ <=> 3-Oxodecanoyl-[acp] + NADPH (R04534, EC 1.1.1.100, 2.3.1.-). Catalysed by 3-oxoacyl-[acyl-carrier protein] reductase: AXE84_03815, AXE84_11915; fatty acid synthase, bacteria type: AXE84_10965.
Step 15: (3R)-3-Hydroxydecanoyl-[acyl-carrier protein] => trans-Dec-2-enoyl-[acp]. (3R)-3-Hydroxydecanoyl-[acyl-carrier protein] <=> trans-Dec-2-enoyl-[acp] + H2O (R04535, EC 2.3.1.-). Catalysed by fatty acid synthase, bacteria type: AXE84_10965.
Step 16: trans-Dec-2-enoyl-[acp] => Decanoyl-[acp]. Decanoyl-[acp] + NAD+ <=> trans-Dec-2-enoyl-[acp] + NADH + H+ (R04961, EC 2.3.1.-). Catalysed by fatty acid synthase, bacteria type: AXE84_10965.
Step 17: Decanoyl-[acp] + Malonyl-[acyl-carrier protein] => 3-Oxododecanoyl-[acp]. Decanoyl-[acp] + Malonyl-[acyl-carrier protein] <=> 3-Oxododecanoyl-[acp] + CO2 + Acyl-carrier protein (R04963, EC 2.3.1.179, 2.3.1.-). Catalysed by 3-oxoacyl-[acyl-carrier-protein] synthase II: AXE84_10265; fatty acid synthase, bacteria type: AXE84_10965.
Step 18: 3-Oxododecanoyl-[acp] => (3R)-3-Hydroxydodecanoyl-[acyl-carrier protein]. (3R)-3-Hydroxydodecanoyl-[acyl-carrier protein] + NADP+ <=> 3-Oxododecanoyl-[acp] + NADPH + H+ (R04964, EC 1.1.1.100, 2.3.1.-). Catalysed by 3-oxoacyl-[acyl-carrier protein] reductase: AXE84_03815, AXE84_11915; fatty acid synthase, bacteria type: AXE84_10965.
Step 19: (3R)-3-Hydroxydodecanoyl-[acyl-carrier protein] => trans-Dodec-2-enoyl-[acp]. (3R)-3-Hydroxydodecanoyl-[acyl-carrier protein] <=> trans-Dodec-2-enoyl-[acp] + H2O (R04965, EC 2.3.1.-). Catalysed by fatty acid synthase, bacteria type: AXE84_10965.
Step 20: trans-Dodec-2-enoyl-[acp] => Dodecanoyl-[acyl-carrier protein]. Dodecanoyl-[acyl-carrier protein] + NAD+ <=> trans-Dodec-2-enoyl-[acp] + NADH + H+ (R04724, EC 2.3.1.-). Catalysed by fatty acid synthase, bacteria type: AXE84_10965.
Step 21: Dodecanoyl-[acyl-carrier protein] + Malonyl-[acyl-carrier protein] => 3-Oxotetradecanoyl-[acp]. Dodecanoyl-[acyl-carrier protein] + Malonyl-[acyl-carrier protein] <=> 3-Oxotetradecanoyl-[acp] + CO2 + Acyl-carrier protein (R04726, EC 2.3.1.179, 2.3.1.-). Catalysed by 3-oxoacyl-[acyl-carrier-protein] synthase II: AXE84_10265; fatty acid synthase, bacteria type: AXE84_10965.
Step 22: 3-Oxotetradecanoyl-[acp] => (3R)-3-Hydroxytetradecanoyl-[acyl-carrier protein]. (3R)-3-Hydroxytetradecanoyl-[acyl-carrier protein] + NADP+ <=> 3-Oxotetradecanoyl-[acp] + NADPH + H+ (R04566, EC 1.1.1.100, 2.3.1.-). Catalysed by 3-oxoacyl-[acyl-carrier protein] reductase: AXE84_03815, AXE84_11915; fatty acid synthase, bacteria type: AXE84_10965.
Step 23: (3R)-3-Hydroxytetradecanoyl-[acyl-carrier protein] => trans-Tetradec-2-enoyl-[acp]. (3R)-3-Hydroxytetradecanoyl-[acyl-carrier protein] <=> trans-Tetradec-2-enoyl-[acp] + H2O (R04568, EC 2.3.1.-). Catalysed by fatty acid synthase, bacteria type: AXE84_10965.
Step 24: trans-Tetradec-2-enoyl-[acp] => Tetradecanoyl-[acp]. Tetradecanoyl-[acp] + NAD+ <=> trans-Tetradec-2-enoyl-[acp] + NADH + H+ (R04966, EC 2.3.1.-). Catalysed by fatty acid synthase, bacteria type: AXE84_10965.
Step 25: Tetradecanoyl-[acp] + Malonyl-[acyl-carrier protein] => 3-Oxohexadecanoyl-[acp]. Tetradecanoyl-[acp] + Malonyl-[acyl-carrier protein] <=> 3-Oxohexadecanoyl-[acp] + CO2 + Acyl-carrier protein (R04968, EC 2.3.1.179, 2.3.1.-). Catalysed by 3-oxoacyl-[acyl-carrier-protein] synthase II: AXE84_10265; fatty acid synthase, bacteria type: AXE84_10965.
Step 26: 3-Oxohexadecanoyl-[acp] => (3R)-3-Hydroxypalmitoyl-[acyl-carrier protein]. (3R)-3-Hydroxypalmitoyl-[acyl-carrier protein] + NADP+ <=> 3-Oxohexadecanoyl-[acp] + NADPH + H+ (R04543, EC 1.1.1.100, 2.3.1.-). Catalysed by 3-oxoacyl-[acyl-carrier protein] reductase: AXE84_03815, AXE84_11915; fatty acid synthase, bacteria type: AXE84_10965.
Step 27: (3R)-3-Hydroxypalmitoyl-[acyl-carrier protein] => trans-Hexadec-2-enoyl-[acp]. (3R)-3-Hydroxypalmitoyl-[acyl-carrier protein] <=> trans-Hexadec-2-enoyl-[acp] + H2O (R04544, EC 2.3.1.-). Catalysed by fatty acid synthase, bacteria type: AXE84_10965.
Step 28: trans-Hexadec-2-enoyl-[acp] => Hexadecanoyl-[acp]. Hexadecanoyl-[acp] + NAD+ <=> trans-Hexadec-2-enoyl-[acp] + NADH + H+ (R04969, EC 2.3.1.-). Catalysed by fatty acid synthase, bacteria type: AXE84_10965.

Fatty acid biosynthesis, initiation (module M00082, partly present):
Step 1: Acetyl-CoA => Malonyl-CoA. ATP + Acetyl-CoA + HCO3- <=> ADP + Orthophosphate + Malonyl-CoA (R00742, EC 6.4.1.2). Catalysed by acetyl-CoA/propionyl-CoA/long-chain acyl-CoA carboxylase, biotin carboxylase, biotin carboxyl carrier protein: AXE84_10955.
Step 2: Malonyl-CoA => Malonyl-[acyl-carrier protein]. Malonyl-CoA + Acyl-carrier protein <=> CoA + Malonyl-[acyl-carrier protein] (R01626, EC 2.3.1.-). Catalysed by fatty acid synthase, bacteria type: AXE84_10965.
Step 3: From the substrate of step 1: Acetyl-CoA => Acetyl-[acyl-carrier protein]. Acetyl-CoA + Acyl-carrier protein <=> CoA + Acetyl-[acyl-carrier protein] (R01624, EC 2.3.1.-). Catalysed by fatty acid synthase, bacteria type: AXE84_10965.
Step 4: Acetyl-[acyl-carrier protein] + Malonyl-[acyl-carrier protein] => Acetoacetyl-[acp]. Reaction R04355 (AXE84_10265, AXE84_10965), as in step 1 of module M00083.

Further reactions:
  Hexadecanoic acid => Palmitoyl-CoA. ATP + Hexadecanoic acid + CoA <=> AMP + Palmitoyl-CoA + Diphosphate (R01280, EC 6.2.1.3). Catalysed by long-chain-fatty-acid---CoA ligase: AXE84_08915, AXE84_08920, AXE84_09535, AXE84_09540.
  Hexadecanoyl-[acp] => 3-Oxostearoyl-[acp]. Hexadecanoyl-[acp] + Malonyl-[acyl-carrier protein] <=> 3-Oxostearoyl-[acp] + Acyl-carrier protein + CO2 (R07762, EC 2.3.1.179, 2.3.1.-). Catalysed by 3-oxoacyl-[acyl-carrier-protein] synthase II: AXE84_10265; fatty acid synthase, bacteria type: AXE84_10965.
  3-Oxostearoyl-[acp] => (3R)-3-Hydroxyoctadecanoyl-[acyl-carrier protein]. 3-Oxostearoyl-[acp] + NADPH + H+ <=> (3R)-3-Hydroxyoctadecanoyl-[acyl-carrier protein] + NADP+ (R07763, EC 1.1.1.100, 2.3.1.-). Catalysed by 3-oxoacyl-[acyl-carrier protein] reductase: AXE84_03815, AXE84_11915; fatty acid synthase, bacteria type: AXE84_10965.
  (3R)-3-Hydroxyoctadecanoyl-[acyl-carrier protein] => (2E)-Octadecenoyl-[acp]. (3R)-3-Hydroxyoctadecanoyl-[acyl-carrier protein] <=> (2E)-Octadecenoyl-[acp] + H2O (R07764, EC 2.3.1.-). Catalysed by fatty acid synthase, bacteria type: AXE84_10965.
  (2E)-Octadecenoyl-[acp] => Octadecanoyl-[acyl-carrier protein]. (2E)-Octadecenoyl-[acp] + NADH + H+ <=> Octadecanoyl-[acyl-carrier protein] + NAD+ (R07765, EC 2.3.1.-). Catalysed by fatty acid synthase, bacteria type: AXE84_10965.
  Hexadecanoyl-[acp] => Palmitoyl-CoA. Hexadecanoyl-[acp] + CoA <=> Palmitoyl-CoA + Acyl-carrier protein (R10700, EC 2.3.1.-). Catalysed by fatty acid synthase, bacteria type: AXE84_10965.

Modules complete in this genome:
  beta-Oxidation, acyl-CoA synthesis (M00086)
  Fatty acid biosynthesis, elongation (M00083)
